# Cardiolipin Biosynthesis CL(14:1(9Z)/14:1(9Z)/16:1(11Z)/20:0) (SMP0009754, PW010612)

Organism: Saccharomyces cerevisiae
Category: Metabolic

## Summary
The biosynthesis of cardiolipin (CL) begins in the endoplasmic reticulum. Glycerone phosphate interacts with an NADPH resulting in the release of NADP and glycerol 3-phosphate. Glycerol 3-phosphate reacts with glycerol-3-phosphate O-acyltransferase resulting in the release of 1-acyl-sn-glycerol 3-phosphate (lysophosphatidic acid or LysoPA). The resulting compound reacts with an acyl-CoA via lysophosphatidate acyltransferase, resulting in the release of a phosphatidic acid (PA or 1,2-diacyl-sn-glycerol 3-phosphate). Phosphatidic acid is transported to the mitochondrial outer membrane. Once in, it gets transported into the mitochondrial inner membrane. The phosphatidic acid reacts with cytidine triphosphate through a phosphatidate cytidyltransferase resulting in the release of a CDP-diacylglycerol (CDP-DG). The resulting compound reacts with a glycerol 3-phosphate through a CDP-diacylglycerol-glycerol-3-phosphate 3-phosphatidyltransferase resulting in the release of cytidine monophosphate and phosphatidylglycerophosphate (PGP). PGP reacts with phosphatidylglycerophosphatase GEP4 resulting in the release of phosphatidylglycerol (PG). PG reacts with a CDP-DG through a cardiolipin synthase resulting in the release of CL and cytidine monophosphate. Cardiolipin remodelling begins with the removal of an acyl chain to form 1-monolysocardiolipin (1-MLCL) via the lipase Cld1p. This is followed by the enzyme Taz1p transferring an acyl chain from a phospholipid (e.g. phosphatidylcholine) to reform cardiolipin.

## Steps
1. Hydrogen Ion + Glycerone phosphate + NADPH => NADP + Glycerol 3-phosphate
2. (2E)-Hexadecenoyl-CoA + Glycerol 3-phosphate => Coenzyme A + 1-palmitoylglycerol 3-phosphate; enzyme: Glycerol-3-phosphate O-acyltransferase (GPT2, SCT1)
3. Palmityl-CoA + 1-palmitoylglycerol 3-phosphate => Coenzyme A + PA(14:1(9Z)/14:1(9Z)); enzyme: oleoyl-CoA: lysophosphatidate acyltransferase (LOA1, ALE1, TGL4, SLC1, TGL5)
4. Transport: PA(14:1(9Z)/14:1(9Z)) [Mitochondrial Outer Membrane] => PA(14:1(9Z)/14:1(9Z)) [Inner Membrane]; transporter: Ups1/Mdm35p heterodimer (UPS1, MDM35)
5. Transport: PA(14:1(9Z)/14:1(9Z)) [Endoplasmic Reticulum] => PA(14:1(9Z)/14:1(9Z)) [Mitochondrial Outer Membrane]; transporter: ERMES COMPLEX (MMM1, MDM12, MDM10, MDM34)
6. Cytidine triphosphate + Hydrogen Ion + PA(14:1(9Z)/14:1(9Z)) => CDP-DG(14:1(9Z)/14:1(9Z)) + Pyrophosphate; enzyme: Phosphatidate cytidylyltransferase (CDS1, TAM41); EC 2.7.7.41
7. CDP-DG(14:1(9Z)/14:1(9Z)) + Glycerol 3-phosphate => Cytidine monophosphate + PGP(16:0/16:0) + Hydrogen Ion; enzyme: CDP-diacylglycerol--glycerol-3-phosphate 3-phosphatidyltransferase (PGS1); EC 2.7.8.5
8. Water + PGP(16:0/16:0) => PG(16:0/16:0) + Phosphate; enzyme: Phosphatidylglycerophosphatase GEP4, mitochondrial (GEP4); EC 3.1.3.27
9. PG(16:0/16:0) + CDP-DG(16:1(11Z)/20:0) => Cytidine monophosphate + Hydrogen Ion + CL(14:1(9Z)/14:1(9Z)/16:1(11Z)/20:0); enzyme: Cardiolipin synthase (CMP-forming) (CRD1); EC 2.7.8.41
10. CL(14:1(9Z)/14:1(9Z)/16:1(11Z)/20:0) => CL(14:1(9Z)/14:1(9Z)/16:1(11Z)/20:0) (the change is not specified)
11. CL(14:1(9Z)/14:1(9Z)/16:1(11Z)/20:0) => 1-MLCL(0:0/16:0/16:0/16:0); enzyme: lipase Cldp1 (CENPK1137D_3078)
12. 1-MLCL(0:0/16:0/16:0/16:0) => 2-MLCL(16:0/16:0/16:0/0:0)
13. 2-MLCL(16:0/16:0/16:0/0:0) => 2-MLCL(16:0/16:0/16:0/0:0) (the change is not specified)
14. 2-MLCL(16:0/16:0/16:0/0:0) => CL(14:1(9Z)/14:1(9Z)/16:1(11Z)/20:0); enzyme: transacylase Taz1p (CENPK1137D_1833)

## Proteins
Glycerol-3-phosphate O-acyltransferase 2 (GPT2, P36148); Glycerol-3-phosphate O-acyltransferase 1 (SCT1, P32784); acyl-CoA:lyso-phospholipid acyltransferase (ALE1, Q08548); Probable 1-acyl-sn-glycerol-3-phosphate acyltransferase (SLC1, P33333); Lipase 4 (TGL4, P36165); Lysophosphatidic acid:oleoyl-CoA acyltransferase 1 (LOA1, Q06508); Lipase 5 (TGL5, Q12043); CDP-diacylglycerol--glycerol-3-phosphate 3-phosphatidyltransferase (PGS1, P25578); Phosphatidate cytidylyltransferase, mitochondrial (TAM41, P53230); Phosphatidylglycerophosphatase GEP4, mitochondrial (GEP4, P38812); Protein UPS1, mitochondrial (UPS1, Q05776); Mitochondrial distribution and morphology protein 34 (MDM34, P53083); Phosphatidate cytidylyltransferase (CDS1, P38221); Mitochondrial distribution and morphology protein 35 (MDM35, O60200); Maintenance of mitochondrial morphology protein 1 (MMM1, P41800); Mitochondrial distribution and morphology protein 10 (MDM10, P18409); Mitochondrial distribution and morphology protein 12 (MDM12, Q92328); Cardiolipin synthase (CMP-forming) (CRD1, Q07560); lipase Cldp1 (CENPK1137D_3078, N1P9W4); transacylase Taz1p (CENPK1137D_1833, N1NWI7)

## Metabolites
(2E)-Hexadecenoyl-CoA; 1-MLCL(0:0/16:0/16:0/16:0); 1-palmitoylglycerol 3-phosphate; 2-MLCL(16:0/16:0/16:0/0:0); CDP-DG(14:1(9Z)/14:1(9Z)); CDP-DG(16:1(11Z)/20:0); CL(14:1(9Z)/14:1(9Z)/16:1(11Z)/20:0); Coenzyme A; Cytidine monophosphate; Cytidine triphosphate; Glycerol 3-phosphate; Glycerone phosphate; Hydrogen Ion; NADP; NADPH; PA(14:1(9Z)/14:1(9Z)); PG(16:0/16:0); PGP(16:0/16:0); Palmityl-CoA; Phosphate; Pyrophosphate; Water